Pathway: Biosynthesis of secondary metabolites - Aspergillus nidulans (part 1 of 3)
KEGG pathway ani01110
Organism: Aspergillus nidulans (Eukaryotes > Fungi > Ascomycetes > Eurotiomycetes)
The steps and any description are KEGG's general ones. This genome's genes are matched to them by orthology.
Class: Pathway map

Valine/isoleucine biosynthesis, pyruvate => valine / 2-oxobutanoate => isoleucine (module M00019, complete in this genome)
(1) Pyruvate <=> (S)-2-Acetolactate. (S)-2-Acetolactate + CO2 <=> 2 Pyruvate (R00226, EC 2.2.1.6). Catalysed by acetolactate synthase I/II/III large subunit: ANIA_04956; acetolactate synthase I/III small subunit: ANIA_04430.
(2) (S)-2-Acetolactate <=> 3-Hydroxy-3-methyl-2-oxobutanoic acid (R05071, EC 1.1.1.86). Catalysed by ketol-acid reductoisomerase: ANIA_02526.
(3) 3-Hydroxy-3-methyl-2-oxobutanoic acid <=> (R)-2,3-Dihydroxy-3-methylbutanoate. (R)-2,3-Dihydroxy-3-methylbutanoate + NADP+ <=> 3-Hydroxy-3-methyl-2-oxobutanoic acid + NADPH + H+ (R04440, EC 1.1.1.86). Catalysed by ketol-acid reductoisomerase: ANIA_02526.
Alternative to steps 2-3: (S)-2-Acetolactate => (R)-2,3-Dihydroxy-3-methylbutanoate. (R)-2,3-Dihydroxy-3-methylbutanoate + NADP+ <=> (S)-2-Acetolactate + NADPH + H+ (R04439, EC 1.1.1.86). Catalysed by ketol-acid reductoisomerase: ANIA_02526.
(4) (R)-2,3-Dihydroxy-3-methylbutanoate <=> 3-Methyl-2-oxobutanoic acid. (R)-2,3-Dihydroxy-3-methylbutanoate <=> 3-Methyl-2-oxobutanoic acid + H2O (R04441, EC 4.2.1.9). Catalysed by dihydroxy-acid dehydratase: ANIA_04058, ANIA_06346.
(5) 3-Methyl-2-oxobutanoic acid <=> L-Valine. L-Valine + 2-Oxoglutarate <=> 3-Methyl-2-oxobutanoic acid + L-Glutamate (R01214, EC 2.6.1.42). Catalysed by branched-chain amino acid aminotransferase: ANIA_00385, ANIA_04323, ANIA_05957, ANIA_07876, ANIA_07878, ANIA_08511.
(6) New starting compound: 2-Oxobutanoate <=> (S)-2-Aceto-2-hydroxybutanoate. Pyruvate + 2-Oxobutanoate <=> (S)-2-Aceto-2-hydroxybutanoate + CO2 (R08648, EC 2.2.1.6). Catalysed by acetolactate synthase I/II/III large subunit: ANIA_04956; acetolactate synthase I/III small subunit: ANIA_04430.
(7) (S)-2-Aceto-2-hydroxybutanoate <=> (R)-3-Hydroxy-3-methyl-2-oxopentanoate (R05069, EC 1.1.1.86). Catalysed by ketol-acid reductoisomerase: ANIA_02526.
(8) (R)-3-Hydroxy-3-methyl-2-oxopentanoate <=> (R)-2,3-Dihydroxy-3-methylpentanoate. (R)-2,3-Dihydroxy-3-methylpentanoate + NADP+ <=> (R)-3-Hydroxy-3-methyl-2-oxopentanoate + NADPH + H+ (R05068, EC 1.1.1.86). Catalysed by ketol-acid reductoisomerase: ANIA_02526.
(9) (R)-2,3-Dihydroxy-3-methylpentanoate <=> (S)-3-Methyl-2-oxopentanoic acid. (R)-2,3-Dihydroxy-3-methylpentanoate <=> (S)-3-Methyl-2-oxopentanoic acid + H2O (R05070, EC 4.2.1.9). Catalysed by dihydroxy-acid dehydratase: ANIA_04058, ANIA_06346.
(10) (S)-3-Methyl-2-oxopentanoic acid <=> L-Isoleucine. L-Isoleucine + 2-Oxoglutarate <=> (S)-3-Methyl-2-oxopentanoic acid + L-Glutamate (R02199, EC 2.6.1.42). Catalysed by branched-chain amino acid aminotransferase: ANIA_00385, ANIA_04323, ANIA_05957, ANIA_07876, ANIA_07878, ANIA_08511.

Histidine biosynthesis, PRPP => histidine (module M00026, complete in this genome)
(1) 5-Phospho-alpha-D-ribose 1-diphosphate <=> 1-(5-Phospho-D-ribosyl)-ATP. 1-(5-Phospho-D-ribosyl)-ATP + Diphosphate <=> ATP + 5-Phospho-alpha-D-ribose 1-diphosphate (R01071, EC 2.4.2.17). Catalysed by ATP phosphoribosyltransferase: ANIA_03748.
(2) 1-(5-Phospho-D-ribosyl)-ATP <=> Phosphoribosyl-AMP. 1-(5-Phospho-D-ribosyl)-ATP + H2O <=> Phosphoribosyl-AMP + Diphosphate (R04035, EC 3.6.1.31). Catalysed by phosphoribosyl-ATP pyrophosphohydrolase / phosphoribosyl-AMP cyclohydrolase / histidinol dehydrogenase: ANIA_00797.
(3) Phosphoribosyl-AMP <=> 5-(5-Phospho-D-ribosylaminoformimino)-1-(5-phosphoribosyl)-imidazole-4-carboxamide. Phosphoribosyl-AMP + H2O <=> 5-(5-Phospho-D-ribosylaminoformimino)-1-(5-phosphoribosyl)-imidazole-4-carboxamide (R04037, EC 3.5.4.19). Catalysed by phosphoribosyl-ATP pyrophosphohydrolase / phosphoribosyl-AMP cyclohydrolase / histidinol dehydrogenase: ANIA_00797.
(4) 5-(5-Phospho-D-ribosylaminoformimino)-1-(5-phosphoribosyl)-imidazole-4-carboxamide <=> N-(5'-Phospho-D-1'-ribulosylformimino)-5-amino-1-(5''-phospho-D-ribosyl)-4-imidazolecarboxamide (R04640, EC 5.3.1.16). Catalysed by phosphoribosylformimino-5-aminoimidazole carboxamide ribotide isomerase: ANIA_02293.
(5) N-(5'-Phospho-D-1'-ribulosylformimino)-5-amino-1-(5''-phospho-D-ribosyl)-4-imidazolecarboxamide <=> D-erythro-1-(Imidazol-4-yl)glycerol 3-phosphate. N-(5'-Phospho-D-1'-ribulosylformimino)-5-amino-1-(5''-phospho-D-ribosyl)-4-imidazolecarboxamide + L-Glutamine <=> D-erythro-1-(Imidazol-4-yl)glycerol 3-phosphate + 1-(5'-Phosphoribosyl)-5-amino-4-imidazolecarboxamide + L-Glutamate (R04558, EC 4.3.2.10). Catalysed by imidazole glycerol-phosphate synthase: ANIA_07430.
(6) D-erythro-1-(Imidazol-4-yl)glycerol 3-phosphate <=> 3-(Imidazol-4-yl)-2-oxopropyl phosphate. D-erythro-1-(Imidazol-4-yl)glycerol 3-phosphate <=> 3-(Imidazol-4-yl)-2-oxopropyl phosphate + H2O (R03457, EC 4.2.1.19). Catalysed by imidazoleglycerol-phosphate dehydratase: ANIA_06536.
(7) 3-(Imidazol-4-yl)-2-oxopropyl phosphate <=> L-Histidinol phosphate. L-Histidinol phosphate + 2-Oxoglutarate <=> 3-(Imidazol-4-yl)-2-oxopropyl phosphate + L-Glutamate (R03243, EC 2.6.1.9). Catalysed by histidinol-phosphate aminotransferase: ANIA_00717.
(8) L-Histidinol phosphate <=> L-Histidinol. L-Histidinol phosphate + H2O <=> L-Histidinol + Orthophosphate (R03013, EC 3.1.3.15). Catalysed by histidinol-phosphatase (PHP family): ANIA_07044.
(9) L-Histidinol <=> L-Histidinal. L-Histidinol + NAD+ <=> L-Histidinal + NADH + H+ (R03012, EC 1.1.1.23). Catalysed by histidinol dehydrogenase: ANIA_02723; phosphoribosyl-ATP pyrophosphohydrolase / phosphoribosyl-AMP cyclohydrolase / histidinol dehydrogenase: ANIA_00797.
(10) L-Histidinal <=> L-Histidine. L-Histidinal + H2O + NAD+ <=> L-Histidine + NADH + H+ (R01163, EC 1.1.1.23). Catalysed by histidinol dehydrogenase: ANIA_02723; phosphoribosyl-ATP pyrophosphohydrolase / phosphoribosyl-AMP cyclohydrolase / histidinol dehydrogenase: ANIA_00797.

Shikimate pathway, phosphoenolpyruvate + erythrose-4P => chorismate (module M00022, complete in this genome)
(1) Phosphoenolpyruvate + D-Erythrose 4-phosphate <=> 2-Dehydro-3-deoxy-D-arabino-heptonate 7-phosphate. Phosphoenolpyruvate + D-Erythrose 4-phosphate + H2O <=> 2-Dehydro-3-deoxy-D-arabino-heptonate 7-phosphate + Orthophosphate (R01826, EC 2.5.1.54). Catalysed by 3-deoxy-7-phosphoheptulonate synthase: ANIA_00354, ANIA_01673, ANIA_05701.
(2) 2-Dehydro-3-deoxy-D-arabino-heptonate 7-phosphate <=> 3-Dehydroquinate. 2-Dehydro-3-deoxy-D-arabino-heptonate 7-phosphate <=> 3-Dehydroquinate + Orthophosphate (R03083, EC 4.2.3.4). Catalysed by 3-dehydroquinate synthase: ANIA_06403; pentafunctional AROM polypeptide: ANIA_00708.
(3) 3-Dehydroquinate <=> 3-Dehydroshikimate. 3-Dehydroquinate <=> 3-Dehydroshikimate + H2O (R03084, EC 4.2.1.10). Catalysed by 3-dehydroquinate dehydratase I: ANIA_10544; 3-dehydroquinate dehydratase II: ANIA_01135; pentafunctional AROM polypeptide: ANIA_00708.
(4) 3-Dehydroshikimate <=> Shikimate. Shikimate + NADP+ <=> 3-Dehydroshikimate + NADPH + H+ (R02413, EC 1.1.1.25). Catalysed by pentafunctional AROM polypeptide: ANIA_00708.
(5) Shikimate <=> Shikimate 3-phosphate. ATP + Shikimate <=> ADP + Shikimate 3-phosphate (R02412, EC 2.7.1.71). Catalysed by pentafunctional AROM polypeptide: ANIA_00708.
(6) Shikimate 3-phosphate <=> 5-O-(1-Carboxyvinyl)-3-phosphoshikimate. Phosphoenolpyruvate + Shikimate 3-phosphate <=> Orthophosphate + 5-O-(1-Carboxyvinyl)-3-phosphoshikimate (R03460, EC 2.5.1.19). Catalysed by pentafunctional AROM polypeptide: ANIA_00708.
(7) 5-O-(1-Carboxyvinyl)-3-phosphoshikimate <=> Chorismate. 5-O-(1-Carboxyvinyl)-3-phosphoshikimate <=> Chorismate + Orthophosphate (R01714, EC 4.2.3.5). Catalysed by chorismate synthase: ANIA_05731.

C5 isoprenoid biosynthesis, mevalonate pathway (module M00095, complete in this genome)
(1) Acetyl-CoA <=> Acetoacetyl-CoA. 2 Acetyl-CoA <=> CoA + Acetoacetyl-CoA (R00238, EC 2.3.1.16, 2.3.1.9). Catalysed by acetyl-CoA C-acetyltransferase: ANIA_01409, ANIA_10512; acetyl-CoA acyltransferase 1: ANIA_04009, ANIA_05646, ANIA_05698.
(2) Acetoacetyl-CoA + Acetyl-CoA <=> (S)-3-Hydroxy-3-methylglutaryl-CoA. (S)-3-Hydroxy-3-methylglutaryl-CoA + CoA <=> Acetyl-CoA + H2O + Acetoacetyl-CoA (R01978, EC 2.3.3.10). Catalysed by hydroxymethylglutaryl-CoA synthase: ANIA_04923.
(3) (S)-3-Hydroxy-3-methylglutaryl-CoA <=> (R)-Mevalonate. (R)-Mevalonate + CoA + 2 NADP+ <=> (S)-3-Hydroxy-3-methylglutaryl-CoA + 2 NADPH + 2 H+ (R02082, EC 1.1.1.34). Catalysed by hydroxymethylglutaryl-CoA reductase (NADPH): ANIA_01593, ANIA_03817.
(4) (R)-Mevalonate <=> (R)-5-Phosphomevalonate. ATP + (R)-Mevalonate <=> ADP + (R)-5-Phosphomevalonate (R02245, EC 2.7.1.36). Catalysed by mevalonate kinase: ANIA_03869.
(5) (R)-5-Phosphomevalonate <=> (R)-5-Diphosphomevalonate. ATP + (R)-5-Phosphomevalonate <=> ADP + (R)-5-Diphosphomevalonate (R03245, EC 2.7.4.2). Catalysed by phosphomevalonate kinase: ANIA_02311.
(6) (R)-5-Diphosphomevalonate <=> Isopentenyl diphosphate. ATP + (R)-5-Diphosphomevalonate <=> ADP + Orthophosphate + Isopentenyl diphosphate + CO2 (R01121, EC 4.1.1.33). Catalysed by diphosphomevalonate decarboxylase: ANIA_04414.
(7) Isopentenyl diphosphate <=> Dimethylallyl diphosphate (R01123, EC 5.3.3.2). Catalysed by isopentenyl-diphosphate Delta-isomerase: ANIA_00579.

Tryptophan biosynthesis, chorismate => tryptophan (module M00023, complete in this genome)
(1) Chorismate <=> Anthranilate. Chorismate + Ammonia <=> Anthranilate + Pyruvate + H2O (R00985, EC 4.1.3.27). Catalysed by anthranilate synthase component I: ANIA_03695; anthranilate synthase / indole-3-glycerol phosphate synthase / phosphoribosylanthranilate isomerase: trpC (ANIA_00648). Alternatively: Chorismate + L-Glutamine <=> Anthranilate + Pyruvate + L-Glutamate (R00986, EC 4.1.3.27). Catalysed by anthranilate synthase component I: ANIA_03695; anthranilate synthase / indole-3-glycerol phosphate synthase / phosphoribosylanthranilate isomerase: trpC.
(2) Anthranilate <=> N-(5-Phospho-D-ribosyl)anthranilate. N-(5-Phospho-D-ribosyl)anthranilate + Diphosphate <=> Anthranilate + 5-Phospho-alpha-D-ribose 1-diphosphate (R01073, EC 2.4.2.18). Catalysed by anthranilate phosphoribosyltransferase: ANIA_03634.
(3) N-(5-Phospho-D-ribosyl)anthranilate <=> 1-(2-Carboxyphenylamino)-1-deoxy-D-ribulose 5-phosphate (R03509, EC 5.3.1.24). Catalysed by anthranilate synthase / indole-3-glycerol phosphate synthase / phosphoribosylanthranilate isomerase: trpC.
(4) 1-(2-Carboxyphenylamino)-1-deoxy-D-ribulose 5-phosphate <=> Indoleglycerol phosphate. 1-(2-Carboxyphenylamino)-1-deoxy-D-ribulose 5-phosphate <=> Indoleglycerol phosphate + CO2 + H2O (R03508, EC 4.1.1.48). Catalysed by anthranilate synthase / indole-3-glycerol phosphate synthase / phosphoribosylanthranilate isomerase: trpC.
(5) Indoleglycerol phosphate <=> L-Tryptophan. L-Serine + Indoleglycerol phosphate <=> L-Tryptophan + D-Glyceraldehyde 3-phosphate + H2O (R02722, EC 4.2.1.20). Catalysed by tryptophan synthase: ANIA_05444, ANIA_06231.

Glyoxylate cycle (module M00012, complete in this genome)
(1) Acetyl-CoA + Oxaloacetate <=> Citrate. Citrate + CoA <=> Acetyl-CoA + H2O + Oxaloacetate (R00351, EC 2.3.3.1, 2.3.3.5). Catalysed by citrate synthase: ANIA_06650, ANIA_08275, ANIA_10973.
(2) Citrate <=> cis-Aconitate. Citrate <=> cis-Aconitate + H2O (R01325, EC 4.2.1.3). Catalysed by aconitate hydratase: ANIA_05300, ANIA_05525.
(3) cis-Aconitate <=> Isocitrate. Isocitrate <=> cis-Aconitate + H2O (R01900, EC 4.2.1.3). Catalysed by aconitate hydratase: ANIA_05300, ANIA_05525.
(4) Isocitrate <=> Glyoxylate. Isocitrate <=> Succinate + Glyoxylate (R00479, EC 4.1.3.1). Catalysed by isocitrate/methylisocitrate lyase: ANIA_05634, ANIA_08755.
(5) Acetyl-CoA + Glyoxylate <=> (S)-Malate. (S)-Malate + CoA <=> Acetyl-CoA + H2O + Glyoxylate (R00472, EC 2.3.3.9). Catalysed by malate synthase: ANIA_06653.
(6) (S)-Malate <=> Oxaloacetate. (S)-Malate + NAD+ <=> Oxaloacetate + NADH + H+ (R00342, EC 1.1.1.37). Catalysed by malate dehydrogenase: ANIA_05031, ANIA_06499, ANIA_06717.

Threonine biosynthesis, aspartate => homoserine => threonine (module M00018, complete in this genome)
(1) L-Aspartate <=> 4-Phospho-L-aspartate. ATP + L-Aspartate <=> ADP + 4-Phospho-L-aspartate (R00480, EC 2.7.2.4). Catalysed by aspartate kinase: ANIA_08859.
(2) 4-Phospho-L-aspartate <=> L-Aspartate 4-semialdehyde. L-Aspartate 4-semialdehyde + Orthophosphate + NADP+ <=> 4-Phospho-L-aspartate + NADPH + H+ (R02291, EC 1.2.1.11). Catalysed by aspartate-semialdehyde dehydrogenase: ANIA_04793.
(3) L-Aspartate 4-semialdehyde <=> L-Homoserine. L-Homoserine + NAD+ <=> L-Aspartate 4-semialdehyde + NADH + H+ (R01773, EC 1.1.1.3). Catalysed by homoserine dehydrogenase: ANIA_02882. Alternatively: L-Homoserine + NADP+ <=> L-Aspartate 4-semialdehyde + NADPH + H+ (R01775, EC 1.1.1.3). Catalysed by homoserine dehydrogenase: ANIA_02882.
(4) L-Homoserine <=> O-Phospho-L-homoserine. ATP + L-Homoserine <=> ADP + O-Phospho-L-homoserine (R01771, EC 2.7.1.39). Catalysed by homoserine kinase: ANIA_08843.
(5) O-Phospho-L-homoserine <=> L-Threonine. O-Phospho-L-homoserine + H2O <=> L-Threonine + Orthophosphate (R01466, EC 4.2.3.1). Catalysed by threonine synthase: ANIA_03031.

Leucine biosynthesis, 2-oxoisovalerate => 2-oxoisocaproate (module M00432, complete in this genome)
(1) 3-Methyl-2-oxobutanoic acid + Acetyl-CoA <=> alpha-Isopropylmalate. alpha-Isopropylmalate + CoA <=> Acetyl-CoA + 3-Methyl-2-oxobutanoic acid + H2O (R01213, EC 2.3.3.13). Catalysed by 2-isopropylmalate synthase: ANIA_00840.
(2) alpha-Isopropylmalate <=> (2R,3S)-3-Isopropylmalate. alpha-Isopropylmalate <=> 2-Isopropylmaleate + H2O (R03968, EC 4.2.1.33). Catalysed by 3-isopropylmalate dehydratase: ANIA_05886. Then: (2R,3S)-3-Isopropylmalate <=> 2-Isopropylmaleate + H2O (R04001, EC 4.2.1.33). Catalysed by 3-isopropylmalate dehydratase: ANIA_05886.
(3) (2R,3S)-3-Isopropylmalate => 4-Methyl-2-oxopentanoate. (2R,3S)-3-Isopropylmalate + NAD+ <=> (2S)-2-Isopropyl-3-oxosuccinate + NADH + H+ (R04426, EC 1.1.1.85). Catalysed by 3-isopropylmalate dehydrogenase: ANIA_00912, ANIA_02793. Then: 4-Methyl-2-oxopentanoate + CO2 <=> (2S)-2-Isopropyl-3-oxosuccinate (R01652). Non-enzymatic.

Fusarinine C biosynthesis, ornithine => fusarinine C (module M01071, complete in this genome)
(1) (R)-Mevalonate <=> Mevalonyl-CoA (R13751). Catalysed by mevalonyl-CoA ligase: ANIA_00609.
(2) Mevalonyl-CoA => Anhydromevalonyl-CoA. Mevalonyl-CoA <=> Anhydromevalonyl-CoA + H2O (R13752). Catalysed by mevalonyl-CoA hydratase: ANIA_06235.
(3) New starting compound: L-Ornithine => N5-Hydroxy-L-ornithine. L-Ornithine + NADH + H+ + Oxygen <=> N5-Hydroxy-L-ornithine + NAD+ + H2O (R10790, EC 1.14.13.196). Catalysed by L-ornithine N5-monooxygenase: ANIA_05823. Alternatively: L-Ornithine + NADPH + H+ + Oxygen <=> N5-Hydroxy-L-ornithine + NADP+ + H2O (R10789, EC 1.14.13.195, 1.14.13.196). Catalysed by L-ornithine N5-monooxygenase: ANIA_05823.
(4) Anhydromevalonyl-CoA + N5-Hydroxy-L-ornithine => N5-Anhydromevalonyl-N5-hydroxy-L-ornithine. N5-Hydroxy-L-ornithine + Anhydromevalonyl-CoA <=> N5-Anhydromevalonyl-N5-hydroxy-L-ornithine + CoA (R13753, EC 2.3.1.-). Catalysed by N5-hydroxy-L-ornithine N5-transacylase: ANIA_00608, ANIA_06234.
(5) N5-Anhydromevalonyl-N5-hydroxy-L-ornithine => Fusarinine C. 3 N5-Anhydromevalonyl-N5-hydroxy-L-ornithine <=> Fusarinine C (R13754). Catalysed by fusarinine C synthase: ANIA_06236.

C10-C20 isoprenoid biosynthesis, non-plant eukaryotes (module M00367, complete in this genome)
(1) Dimethylallyl diphosphate + Isopentenyl diphosphate <=> Geranyl diphosphate. Dimethylallyl diphosphate + Isopentenyl diphosphate <=> Diphosphate + Geranyl diphosphate (R01658, EC 2.5.1.1). Catalysed by farnesyl diphosphate synthase: ANIA_08012; geranylgeranyl diphosphate synthase, type III: ANIA_00654, ANIA_01592, ANIA_08143.
(2) Geranyl diphosphate + Isopentenyl diphosphate <=> trans,trans-Farnesyl diphosphate. Geranyl diphosphate + Isopentenyl diphosphate <=> Diphosphate + trans,trans-Farnesyl diphosphate (R02003, EC 2.5.1.10). Catalysed by farnesyl diphosphate synthase: ANIA_08012; geranylgeranyl diphosphate synthase, type III: ANIA_00654, ANIA_01592, ANIA_08143.
(3) trans,trans-Farnesyl diphosphate + Isopentenyl diphosphate <=> Geranylgeranyl diphosphate. trans,trans-Farnesyl diphosphate + Isopentenyl diphosphate <=> Diphosphate + Geranylgeranyl diphosphate (R02061, EC 2.5.1.29). Catalysed by geranylgeranyl diphosphate synthase, type III: ANIA_00654, ANIA_01592, ANIA_08143.

Penicillin biosynthesis, aminoadipate + cycteine + valine => penicillin (module M00672, complete in this genome)
(1) L-2-Aminoadipate + L-Valine + L-Cysteine <=> delta-(L-2-Aminoadipyl)-L-cysteinyl-D-valine. L-2-Aminoadipate + L-Valine + L-Cysteine + 3 ATP + H2O <=> delta-(L-2-Aminoadipyl)-L-cysteinyl-D-valine + 3 AMP + 3 Diphosphate (R04870, EC 6.3.2.26). Catalysed by N-(5-amino-5-carboxypentanoyl)-L-cysteinyl-D-valine synthase: ANIA_02621.
(2) delta-(L-2-Aminoadipyl)-L-cysteinyl-D-valine <=> Isopenicillin N. delta-(L-2-Aminoadipyl)-L-cysteinyl-D-valine + Oxygen <=> Isopenicillin N + 2 H2O (R04872, EC 1.21.3.1). Catalysed by isopenicillin-N synthase: ANIA_02622.
(3) Isopenicillin N <=> Penicillin. Isopenicillin N + Acyl-CoA + H2O <=> Penicillin + CoA + L-2-Aminoadipate (R06361, EC 2.3.1.164). Catalysed by isopenicillin-N N-acyltransferase: ANIA_02623.

Ferricrocin biosynthesis, ornithine => ferricrocin (module M01070, complete in this genome)
(1) L-Ornithine => N5-Hydroxy-L-ornithine. Reaction R10789 (ANIA_05823), as in step 3 of module M01071.
(2) N5-Hydroxy-L-ornithine => N5-Acetyl-N5-hydroxy-L-ornithine. N5-Hydroxy-L-ornithine + Acetyl-CoA <=> N5-Acetyl-N5-hydroxy-L-ornithine + CoA (R13749, EC 2.3.1.-). Catalysed by N5-hydroxyornithine acetyltransferase: ANIA_00758, ANIA_10080.
(3) N5-Acetyl-N5-hydroxy-L-ornithine => Ferricrocin. 3 N5-Acetyl-N5-hydroxy-L-ornithine + 2 Glycine + L-Serine <=> Ferricrocin (R13750). Catalysed by ferricrocin synthase: ANIA_00607.

Ergocalciferol biosynthesis, FPP => ergosterol/ergocalciferol (module M00102, partly present)
(1) trans,trans-Farnesyl diphosphate <=> Presqualene diphosphate. 2 trans,trans-Farnesyl diphosphate <=> Diphosphate + Presqualene diphosphate (R00702, EC 2.5.1.21). Catalysed by farnesyl-diphosphate farnesyltransferase: ANIA_10396.
(2) Presqualene diphosphate <=> Squalene. Presqualene diphosphate + NADPH + H+ <=> Diphosphate + Squalene + NADP+ (R02872, EC 2.5.1.21). Catalysed by farnesyl-diphosphate farnesyltransferase: ANIA_10396.
(3) Squalene <=> (S)-2,3-Epoxysqualene. Reaction R02874. No gene is listed for this step.
(4) (S)-2,3-Epoxysqualene <=> Lanosterol (R03199, EC 5.4.99.7). Catalysed by lanosterol synthase: ANIA_08249, ANIA_11065.
(5) Lanosterol <=> 4,4-Dimethyl-5alpha-cholesta-8,14,24-trien-3beta-ol. Lanosterol + 3 [Reduced NADPH---hemoprotein reductase] + 3 Oxygen <=> 4,4-Dimethyl-5alpha-cholesta-8,14,24-trien-3beta-ol + Formate + 3 [Oxidized NADPH---hemoprotein reductase] + 4 H2O (R05640, EC 1.14.14.154). Catalysed by sterol 14alpha-demethylase: ANIA_01901, ANIA_08283.
(6) 4,4-Dimethyl-5alpha-cholesta-8,14,24-trien-3beta-ol <=> 14-Demethyllanosterol. 14-Demethyllanosterol + NADP+ <=> 4,4-Dimethyl-5alpha-cholesta-8,14,24-trien-3beta-ol + NADPH + H+ (R05639, EC 1.3.1.70). Catalysed by Delta14-sterol reductase: ANIA_04094.
(7) 14-Demethyllanosterol <=> 4alpha-Methylzymosterol-4-carboxylate. 14-Demethyllanosterol + 6 Ferrocytochrome b5 + 3 Oxygen + 6 H+ <=> 4alpha-Methylzymosterol-4-carboxylate + 6 Ferricytochrome b5 + 4 H2O (R07509, EC 1.14.18.9). Catalysed by methylsterol monooxygenase: ANIA_06973, ANIA_08907.
(8) 4alpha-Methylzymosterol-4-carboxylate <=> 3-Keto-4-methylzymosterol. 4alpha-Methylzymosterol-4-carboxylate + NADP+ <=> 3-Keto-4-methylzymosterol + NADPH + H+ + CO2 (R07494, EC 1.1.1.170). Catalysed by sterol-4alpha-carboxylate 3-dehydrogenase (decarboxylating): ANIA_07575, ANIA_11081.
(9) 3-Keto-4-methylzymosterol <=> 4alpha-Methylzymosterol. 3-Keto-4-methylzymosterol + NADPH + H+ <=> 4alpha-Methylzymosterol + NADP+ (R07495, EC 1.1.1.270). Catalysed by 3-keto steroid reductase: ANIA_05585.
(10) 4alpha-Methylzymosterol <=> 4alpha-Carboxy-5alpha-cholesta-8,24-dien-3beta-ol. 4alpha-Methylzymosterol + 6 Ferrocytochrome b5 + 3 Oxygen + 6 H+ <=> 4alpha-Carboxy-5alpha-cholesta-8,24-dien-3beta-ol + 6 Ferricytochrome b5 + 4 H2O (R12403, EC 1.14.18.9). Catalysed by methylsterol monooxygenase: ANIA_06973, ANIA_08907.
(11) 4alpha-Carboxy-5alpha-cholesta-8,24-dien-3beta-ol <=> Zymosterone. 4alpha-Carboxy-5alpha-cholesta-8,24-dien-3beta-ol + NADP+ <=> Zymosterone + NADPH + H+ + CO2 (R12404, EC 1.1.1.170). Catalysed by sterol-4alpha-carboxylate 3-dehydrogenase (decarboxylating): ANIA_07575, ANIA_11081.
(12) Zymosterone <=> Zymosterol. Zymosterone + NADPH + H+ <=> Zymosterol + NADP+ (R12405, EC 1.1.1.270). Catalysed by 3-keto steroid reductase: ANIA_05585.
(13) Zymosterol <=> Fecosterol. S-Adenosyl-L-methionine + Zymosterol <=> S-Adenosyl-L-homocysteine + Fecosterol (R04427, EC 2.1.1.41). Catalysed by sterol 24-C-methyltransferase: ANIA_01614, ANIA_07146.
(14) Fecosterol <=> Episterol (R07497). Catalysed by C-8 sterol isomerase: ANIA_00451.
(15) Episterol <=> 5-Dehydroepisterol. Episterol + 2 Ferrocytochrome b5 + Oxygen + 2 H+ <=> 5-Dehydroepisterol + 2 Ferricytochrome b5 + 2 H2O (R07491, EC 1.14.19.20). Catalysed by Delta7-sterol 5-desaturase: ANIA_03638, ANIA_06506.
(16) 5-Dehydroepisterol <=> Ergosta-5,7,22,24(28)-tetraen-3beta-ol. 5-Dehydroepisterol + NADPH + H+ + Oxygen <=> Ergosta-5,7,22,24(28)-tetraen-3beta-ol + NADP+ + 2 H2O (R07506, EC 1.14.19.41). Catalysed by sterol 22-desaturase: ANIA_04042.
(17) Ergosta-5,7,22,24(28)-tetraen-3beta-ol <=> Ergosterol. Ergosterol + NADP+ <=> Ergosta-5,7,22,24(28)-tetraen-3beta-ol + NADPH + H+ (R05641, EC 1.3.1.71). Catalysed by Delta24(24(1))-sterol reductase: ANIA_02684, ANIA_10648.
(18) Ergosterol => Vitamin D2. Ergosterol + hn <=> Vitamin D2 (R03677). Non-enzymatic.

Aflatoxin biosynthesis, malonyl-CoA => aflatoxin B1 (module M00937, partly present)
(1) Malonyl-CoA <=> Norsolorinic acid anthrone. 7 Malonyl-CoA + Hexanoyl-[acp] <=> 7 CoA + Norsolorinic acid anthrone + Acyl-carrier protein + 7 CO2 + 2 H2O (R10239, EC 2.3.1.221). Catalysed by noranthrone synthase: ANIA_07825.
(2) Norsolorinic acid anthrone <=> Norsolorinic acid. Norsolorinic acid anthrone + Oxygen <=> Norsolorinic acid + H2O (R10224, EC 1.13.12.20). Catalysed by noranthrone monooxygenase: ANIA_11017.
(3) Norsolorinic acid <=> (1'S)-Averantin. (1'S)-Averantin + NADP+ <=> Norsolorinic acid + NADPH + H+ (R10309, EC 1.1.1.349). Catalysed by norsolorinic acid ketoreductase: AN7821.2, ANIA_07821.
(4) (1'S)-Averantin <=> (1'S,5'S)-5'-Hydroxyaverantin. (1'S)-Averantin + [Reduced NADPH---hemoprotein reductase] + Oxygen <=> (1'S,5'S)-5'-Hydroxyaverantin + [Oxidized NADPH---hemoprotein reductase] + H2O (R10317, EC 1.14.14.116). Catalysed by averantin hydroxylase: ANIA_07818.
(5) (1'S,5'S)-5'-Hydroxyaverantin <=> 5'-Oxoaverantin. (1'S,5'S)-5'-Hydroxyaverantin + NAD+ <=> 5'-Oxoaverantin + NADH + H+ (R10310, EC 1.1.1.352). Catalysed by 5'-hydroxyaverantin dehydrogenase: ANIA_07817.
(6) From the product of step 3: (1'S)-Averantin <=> (1'S,5'R)-5'-Hydroxyaverantin. (1'S)-Averantin + [Reduced NADPH---hemoprotein reductase] + Oxygen <=> (1'S,5'R)-5'-Hydroxyaverantin + [Oxidized NADPH---hemoprotein reductase] + H2O (R10318, EC 1.14.14.116). Catalysed by averantin hydroxylase: ANIA_07818.
(7) (1'S,5'R)-5'-Hydroxyaverantin <=> 5'-Oxoaverantin. (1'S,5'R)-5'-Hydroxyaverantin + NAD+ <=> 5'-Oxoaverantin + NADH + H+ (R10311, EC 1.1.1.352). Catalysed by 5'-hydroxyaverantin dehydrogenase: ANIA_07817.
(8) 5'-Oxoaverantin <=> (1'S,5'S)-Averufin. 5'-Oxoaverantin <=> (1'S,5'S)-Averufin + H2O (R10475, EC 4.2.1.142). Catalysed by 5'-oxoaverantin cyclase / versicolorin B synthase: ANIA_07812.
(9) (1'S,5'S)-Averufin <=> 1'-Hydroxyversicolorone. (1'S,5'S)-Averufin + NADPH + H+ + Oxygen <=> 1'-Hydroxyversicolorone + NADP+ + H2O (R10476). Catalysed by averufin monooxygenase: ANIA_07824.
(10) 1'-Hydroxyversicolorone <=> Versiconal hemiacetal acetate. 1'-Hydroxyversicolorone + NADPH + H+ + Oxygen <=> Versiconal hemiacetal acetate + NADP+ + H2O (R10477). Catalysed by hydroxyversicolorone monooxygenase: ANIA_07804.
(11) Versiconal hemiacetal acetate <=> Versiconal. Versiconal hemiacetal acetate + H2O <=> Versiconal + Acetate (R10401, EC 3.1.1.94). Catalysed by versiconal hemiacetal acetate esterase: ANIA_05565, ANIA_07816.
(12) Versiconal <=> Versicolorin B. Versiconal <=> Versicolorin B + H2O (R10402, EC 4.2.1.143). Catalysed by 5'-oxoaverantin cyclase / versicolorin B synthase: ANIA_07812.
(13) Versicolorin B <=> Versicolorin A. Versicolorin B + Oxygen + NADPH + H+ <=> Versicolorin A + NADP+ + 2 H2O (R10479). Catalysed by versicolorin B desaturase: ANIA_11013.
(14) Versicolorin A <=> 6-Demethylsterigmatocystin (R10481). Catalysed by sterigmatocystin biosynthesis cytochrome P450 monooxygenase: ANIA_07808; NADPH-dependent reductase: AN7806.2, ANIA_07806; oxidoreductase AflX: ANIA_07810; oxidoreductase AflY: ANIA_07809.
(15) 6-Demethylsterigmatocystin <=> Sterigmatocystin. Reaction R03112. No gene is listed for this step.
(16) Sterigmatocystin <=> O-Methylsterigmatocystin. Reaction R03111. No gene is listed for this step.
(17) O-Methylsterigmatocystin <=> Aflatoxin B1. Reaction R10319. No gene is listed for this step.

Photorespiration (module M00532, partly present)
(1) D-Ribulose 1,5-bisphosphate <=> 2-Phosphoglycolate + 3-Phospho-D-glycerate. Reaction R03140. No gene is listed for this step.
(2) 2-Phosphoglycolate <=> Glycolate. 2-Phosphoglycolate + H2O <=> Glycolate + Orthophosphate (R01334, EC 3.1.3.18). Catalysed by phosphoglycolate phosphatase: ANIA_04348.
(3) Glycolate + Oxygen <=> Glyoxylate + Hydrogen peroxide (R00475, EC 1.1.3.15). Catalysed by (S)-2-hydroxy-acid oxidase: ANIA_09014.
(4) Hydrogen peroxide <=> Oxygen. 2 Hydrogen peroxide <=> Oxygen + 2 H2O (R00009, EC 1.11.1.6). Catalysed by catalase: ANIA_05918, ANIA_08553, ANIA_08637, catB (ANIA_09339).
(5) From the product of step 3: Glyoxylate + L-Glutamate <=> 2-Oxoglutarate + Glycine. Glycine + 2-Oxoglutarate <=> Glyoxylate + L-Glutamate (R00372, EC 2.6.1.44). Catalysed by alanine-glyoxylate transaminase / serine-glyoxylate transaminase / serine-pyruvate transaminase: ANIA_01342.
Alternative to step 5: Glyoxylate => Glycine. L-Alanine + Glyoxylate <=> Pyruvate + Glycine (R00369, EC 2.6.1.44). Catalysed by alanine-glyoxylate transaminase / serine-glyoxylate transaminase / serine-pyruvate transaminase: ANIA_01342.
(6) Glycine <=> L-Serine. 5,10-Methylenetetrahydrofolate + Glycine + H2O <=> Tetrahydrofolate + L-Serine (R00945, EC 2.1.2.1). Catalysed by glycine hydroxymethyltransferase: ANIA_03058, ANIA_10745.
(7) L-Serine + Glyoxylate <=> Hydroxypyruvate + Glycine (R00588, EC 2.6.1.45). Catalysed by alanine-glyoxylate transaminase / serine-glyoxylate transaminase / serine-pyruvate transaminase: ANIA_01342.
(8) Hydroxypyruvate <=> D-Glycerate. D-Glycerate + NAD+ <=> Hydroxypyruvate + NADH + H+ (R01388, EC 1.1.1.26). Catalysed by glyoxylate reductase: ANIA_00775, ANIA_05030, ANIA_05534.
(9) D-Glycerate <=> 3-Phospho-D-glycerate. ATP + D-Glycerate <=> ADP + 3-Phospho-D-glycerate (R01514, EC 2.7.1.31). Catalysed by D-glycerate 3-kinase: ANIA_07108.
(10) From the product of step 7: Glycine <=> Ammonia. Glycine + Tetrahydrofolate + NAD+ <=> 5,10-Methylenetetrahydrofolate + Ammonia + CO2 + NADH + H+ (R01221, EC 1.4.1.27). Catalysed by glycine cleavage system P protein (glycine dehydrogenase): ANIA_10901; glycine cleavage system T protein (aminomethyltransferase): ANIA_01198; glycine cleavage system H protein: ANIA_01074.

Heme biosynthesis, plants and bacteria, glutamate => heme (module M00121, partly present)
(1) L-Glutamate <=> L-Glutamyl-tRNA(Glu). tRNA(Glu) + L-Glutamate + ATP <=> L-Glutamyl-tRNA(Glu) + Diphosphate + AMP (R05578, EC 6.1.1.17). Catalysed by glutamyl-tRNA synthetase: ANIA_07361, ANIA_08224.
(2) L-Glutamyl-tRNA(Glu) <=> (S)-4-Amino-5-oxopentanoate. Reaction R04109. No gene is listed for this step.
(3) (S)-4-Amino-5-oxopentanoate <=> 5-Aminolevulinate. 5-Aminolevulinate <=> (S)-4-Amino-5-oxopentanoate (R02272, EC 5.4.3.8). Catalysed by glutamate-1-semialdehyde 2,1-aminomutase: ANIA_10913.
(4) 5-Aminolevulinate <=> Porphobilinogen. 2 5-Aminolevulinate <=> Porphobilinogen + 2 H2O (R00036, EC 4.2.1.24). Catalysed by porphobilinogen synthase: ANIA_01403.
(5) Porphobilinogen <=> Hydroxymethylbilane. 4 Porphobilinogen + H2O <=> Hydroxymethylbilane + 4 Ammonia (R00084, EC 2.5.1.61). Catalysed by hydroxymethylbilane synthase: ANIA_00121.
(6) Hydroxymethylbilane <=> Uroporphyrinogen III. Reaction R03165. No gene is listed for this step.
(7) Uroporphyrinogen III <=> Coproporphyrinogen III. Uroporphyrinogen III <=> Coproporphyrinogen III + 4 CO2 (R03197, EC 4.1.1.37). Catalysed by uroporphyrinogen decarboxylase: ANIA_02733.
(8) Coproporphyrinogen III <=> Protoporphyrinogen IX. Coproporphyrinogen III + Oxygen <=> Protoporphyrinogen IX + 2 CO2 + 2 H2O (R03220, EC 1.3.3.3). Catalysed by coproporphyrinogen III oxidase: ANIA_05130.
(9) Protoporphyrinogen IX <=> Protoporphyrin. Protoporphyrinogen IX + 3 Oxygen <=> Protoporphyrin + 3 Hydrogen peroxide (R03222, EC 1.3.3.4). Catalysed by protoporphyrinogen/coproporphyrinogen III oxidase: ANIA_03920.
(10) Protoporphyrin <=> Heme. Protoporphyrin + Fe2+ <=> Heme + 2 H+ (R00310, EC 4.98.1.1). Catalysed by protoporphyrin/coproporphyrin ferrochelatase: ANIA_07752.

Siroheme biosynthesis, glutamyl-tRNA => siroheme (module M00846, partly present)
(1) L-Glutamyl-tRNA(Glu) <=> (S)-4-Amino-5-oxopentanoate. Reaction R04109. No gene is listed for this step.
(2) (S)-4-Amino-5-oxopentanoate <=> 5-Aminolevulinate. Reaction R02272 (ANIA_10913), as in step 3 of module M00121.
(3) 5-Aminolevulinate <=> Porphobilinogen. Reaction R00036 (ANIA_01403), as in step 4 of module M00121.
(4) Porphobilinogen <=> Hydroxymethylbilane. Reaction R00084 (ANIA_00121), as in step 5 of module M00121.
(5) Hydroxymethylbilane <=> Uroporphyrinogen III. Reaction R03165. No gene is listed for this step.
(6) Uroporphyrinogen III <=> Precorrin 2. 2 S-Adenosyl-L-methionine + Uroporphyrinogen III <=> 2 S-Adenosyl-L-homocysteine + Precorrin 2 (R03194, EC 2.1.1.107). Catalysed by uroporphyrin-III C-methyltransferase: ANIA_04774.
(7) Precorrin 2 <=> Sirohydrochlorin. Precorrin 2 + NAD+ <=> Sirohydrochlorin + NADH + H+ (R03947, EC 1.3.1.76). Catalysed by precorrin-2 dehydrogenase / sirohydrochlorin ferrochelatase: ANIA_06710.
(8) Sirohydrochlorin <=> Siroheme. Siroheme + 2 H+ <=> Fe2+ + Sirohydrochlorin (R02864, EC 4.99.1.4). Catalysed by precorrin-2 dehydrogenase / sirohydrochlorin ferrochelatase: ANIA_06710.

Ornithine-ammonia cycle (module M00978, partly present)
(1) Ammonia <=> L-Glutamine. ATP + L-Glutamate + Ammonia <=> ADP + Orthophosphate + L-Glutamine (R00253, EC 6.3.1.2). Catalysed by glutamine synthetase: ANIA_04159, ANIA_06654.
(2) L-Glutamine <=> Carbamoyl phosphate. 2 ATP + L-Glutamine + HCO3- + H2O <=> 2 ADP + Orthophosphate + L-Glutamate + Carbamoyl phosphate (R00575, EC 6.3.5.5). Catalysed by carbamoyl-phosphate synthase large subunit: ANIA_05999; carbamoyl-phosphate synthase small subunit: ANIA_02243; carbamoyl-phosphate synthase / aspartate carbamoyltransferase: ANIA_00565.
(3) Carbamoyl phosphate <=> L-Citrulline. Carbamoyl phosphate + L-Ornithine <=> Orthophosphate + L-Citrulline (R01398, EC 2.1.3.3). Catalysed by ornithine carbamoyltransferase: argB (ANIA_04409).
(4) L-Citrulline <=> N-(L-Arginino)succinate. ATP + L-Citrulline + L-Aspartate <=> AMP + Diphosphate + N-(L-Arginino)succinate (R01954, EC 6.3.4.5). Catalysed by argininosuccinate synthase: ANIA_01883.
(5) N-(L-Arginino)succinate <=> L-Arginine. N-(L-Arginino)succinate <=> Fumarate + L-Arginine (R01086, EC 4.3.2.1). Catalysed by argininosuccinate lyase: ANIA_02914.
(6) L-Arginine <=> CO2 + Ammonia. Reaction R13308. No gene is listed for this step.

Pantothenate biosynthesis, valine/L-aspartate => pantothenate (module M00119, partly present)
(1) L-Valine <=> 3-Methyl-2-oxobutanoic acid. Reaction R01214 (ANIA_00385, ANIA_04323, ANIA_05957, ANIA_07876, ANIA_07878, ANIA_08511), as in step 5 of module M00019.
(2) 3-Methyl-2-oxobutanoic acid <=> 2-Dehydropantoate. 5,10-Methylenetetrahydrofolate + 3-Methyl-2-oxobutanoic acid + H2O <=> Tetrahydrofolate + 2-Dehydropantoate (R01226, EC 2.1.2.11). Catalysed by 3-methyl-2-oxobutanoate hydroxymethyltransferase: ANIA_01778.
(3) 2-Dehydropantoate <=> (R)-Pantoate. Reaction R02472. No gene is listed for this step.
